Lactobacillus sp. UMNPBX7 (Tjmoutinho/Lactobacillus): Glutathione metabolism
Organism: Lactobacillus sp. UMNPBX7
4 reactions and 5 genes.
The model file names no subsystems; reactions are grouped by the subsystem or pathway that their identifiers have in BiGG, VMH, KEGG or MetaCyc, so a group may be only a fragment of its pathway.

1. L-cysteinylglycine dipeptidase (rxn00650_c), EC 3.4.11.1, 3.4.11.2, 3.4.11.23
   H2O + Cys-Gly <-> Glycine + L-Cysteine  (cytosol)
   Genes: 2042040_._3_._peg_._977 or 2042040_._3_._peg_._1482

2. L-Glutamate:L-cysteine gamma-ligase (ADP-forming) (rxn00646_c), EC 6.3.2.2
   ATP + L-Glutamate + L-Cysteine -> ADP + Phosphate + H+ + gamma-Glutamylcysteine  (cytosol)
   Genes: 2042040_._3_._peg_._1881 or 2042040_._3_._peg_._878

3. glutathione gamma-glutamylaminopeptidase (rxn00350_c), EC 2.3.2.2, 3.4.19.13
   L-Glutamate + Cys-Gly -> H2O + GSH  (cytosol)

4. Thiosulfate:thiol sulfurtransferase (rxn06060_c), EC 2.8.1.3
   2 GSH + H2S2O3 <-> H+ + Sulfite + Oxidized glutathione + H2S  (cytosol)
   Genes: 2042040_._3_._peg_._793

Genes: 2042040_._3_._peg_._1881, 2042040_._3_._peg_._878, 2042040_._3_._peg_._977, 2042040_._3_._peg_._1482, 2042040_._3_._peg_._793